Path2Models BMID000000140722: Biosynthesis of unsaturated fatty acids
Organism: Megasphaera elsdenii DSM 20460
4 reactions and 3 genes.
The model assigns no subsystems; reactions are grouped by the KEGG pathway of their KEGG reaction, so a group may be only a fragment of its pathway. Arrows are two-way because the pipeline did not curate directions.

- H2O + (2E)-Octadecenoyl-[acp] <=> 3-Hydroxyoctadecanoyl-[acp] in the intracellular. R07764 (EC 4.2.1.134), encoded by MELS_0094. KEGG R07764.
- H(+) + 3-Oxostearoyl-[acp] + NADPH <=> 3-Hydroxyoctadecanoyl-[acp] + NADP(+) in the intracellular. R07763 (EC 1.1.1.100), encoded by MELS_0070. KEGG R07763.
- H(+) + 3-oxooctadecanoyl-CoA(4-) + NADPH <=> 3-hydroxyoctadecanoyl-CoA(4-) + NADP(+) in the intracellular. R07759 (EC 1.1.1.-, 1.1.1.211, 1.1.1.330), encoded by MELS_0070. KEGG R07759.
- CO(2) + 3-Oxostearoyl-[acp] + holo-[acyl-carrier protein] <=> carboxyacetyl-[acyl-carrier protein] + palmitoyl-[acyl-carrier protein] in the intracellular. R07762 (EC 2.3.1.179, 2.3.1.199, 2.3.1.41), encoded by MELS_0067. KEGG R07762.

Genes: MELS_0094, MELS_0067, MELS_0070